One subsystem of AGORA2 Mycoplasma pneumoniae 309, a genome-scale metabolic model of Mycoplasma pneumoniae 309, version 2.01: 101 reactions and 111 genes.
Reactions are grouped by the subsystem they have in other AGORA2 strains.

- ATP + Water => ADP + proton + hydrogenphosphate in the cytoplasm. Demand for ATP, Cytosolic, no gene assigned.
- => DNA replication in the cytoplasm. DNA replication, encoded by g.24310.CDS.8 and g.24310.CDS.762 and g.24310.CDS.524 and unknown genes and g.24310.CDS.26 and (g.24310.CDS.218 or g.24310.CDS.487) and (g.24310.CDS.727 or g.24310.CDS.333 or g.24310.CDS.437 or g.24310.CDS.679 or g.24310.CDS.335 or g.24310.CDS.717 or g.24310.CDS.179 or g.24310.CDS.182 or g.24310.CDS.410 or g.24310.CDS.641 or g.24310.CDS.469 or g.24310.CDS.67) and g.24310.CDS.677 and g.24310.CDS.194 and unknown gene and g.24310.CDS.302 and g.24310.CDS.718 and g.24310.CDS.570 and g.24310.CDS.604 and g.24310.CDS.562 and g.24310.CDS.152 and (g.24310.CDS.309 or g.24310.CDS.566) and g.24310.CDS.162 and unknown genes and g.24310.CDS.703 and g.24310.CDS.286.
- => Protein biosynthesis in the cytoplasm. Protein biosynthesis, encoded by g.24310.CDS.482 and g.24310.CDS.514 and g.24310.CDS.353 and g.24310.CDS.220 and g.24310.CDS.734 and g.24310.CDS.674 and g.24310.CDS.464 and g.24310.CDS.285 and g.24310.CDS.137 and g.24310.CDS.344 and g.24310.CDS.248 and g.24310.CDS.476 and g.24310.CDS.752 and g.24310.CDS.414 and g.24310.CDS.11 and g.24310.CDS.455 and g.24310.CDS.235 and g.24310.CDS.489 and g.24310.CDS.416 and g.24310.CDS.169 and g.24310.CDS.611 and g.24310.CDS.265 and g.24310.CDS.107 and g.24310.CDS.292 and g.24310.CDS.279 and unknown gene and g.24310.CDS.429 and g.24310.CDS.632 and g.24310.CDS.98 and g.24310.CDS.97 and g.24310.CDS.531 and g.24310.CDS.722 and g.24310.CDS.372 and g.24310.CDS.389 and g.24310.CDS.467 and g.24310.CDS.251 and unknown gene and g.24310.CDS.373 and g.24310.CDS.186 and g.24310.CDS.369 and g.24310.CDS.646 and unknown genes and g.24310.CDS.721 and g.24310.CDS.173 and g.24310.CDS.630 and g.24310.CDS.15 and g.24310.CDS.518 and g.24310.CDS.280 and g.24310.CDS.367 and g.24310.CDS.560 and g.24310.CDS.129 and g.24310.CDS.388 and unknown gene and g.24310.CDS.267 and g.24310.CDS.442 and g.24310.CDS.111 and g.24310.CDS.440 and g.24310.CDS.361 and g.24310.CDS.262 and g.24310.CDS.578 and g.24310.CDS.606 and g.24310.CDS.174 and g.24310.CDS.435 and g.24310.CDS.448 and unknown gene and g.24310.CDS.425 and g.24310.CDS.352 and g.24310.CDS.82 and g.24310.CDS.343 and g.24310.CDS.74 and g.24310.CDS.157 and g.24310.CDS.405 and unknown gene and g.24310.CDS.291 and g.24310.CDS.6 and g.24310.CDS.243.
- => RNA transcription in the cytoplasm. RNA transcription, encoded by unknown gene and g.24310.CDS.247 and g.24310.CDS.24 and unknown gene and g.24310.CDS.106 and unknown gene and g.24310.CDS.176 and g.24310.CDS.270 and g.24310.CDS.423 and g.24310.CDS.313 and g.24310.CDS.696 and g.24310.CDS.114 and g.24310.CDS.93.
Boundary reactions, cytoplasm, leaves the system: cardiolipin (tetraoctadecanoyl, n-C18:0); cardiolipin (14-methyl-hexadecanoyl, anteiso-C17); cardiolipin (15-methyl-hexadecanoyl, iso-C17); Ubiquinol-8.
Boundary reactions, extracellular, both ways: Acetate; N-acetyl-D-glucosamine; Adenine; L-alanine; L-alanyl-L-aspartate; L-alanyl-L-glutamine; L-alanyl-L-glutamate; L-alanylglycine; L-alanyl-L-histidine; L-alanyl-L-leucine; L-alanyl-L-threonine; L-arabinose; Arbutin; L-arginine; L-asparagine; L-aspartate; calcium(2+); L-cysteinylglycine; cholesterol; Chloride; Carbon dioxide; Co2+; Cu2+; dATP; Deoxycytidine; Gemcitabine; 2,2-Difluorodeoxyuridine; Fe2+; Fe3+; Folate; D-Fructose; galactitol; D-Glucosamine; D-glucose; L-glutamine; Glycine; Glycyl-L-asparagine; Glycyl-L-aspartate; Glycerol; Gly-Cys; Glycyl-L-glutamine; Glycyl-L-glutamate; Glycylleucine; Glycyl-L-methionine; Glycylphenylalanine; Glycylproline; Glycyl-L-tyrosine; Oxidized glutathione; Guanine; proton; Water; L-histidine; L-isoleucine; potassium; L-lactate; L-leucine; L-lysine; Maltose; D-Mannose; L-methionine; L-methionyl-L-alanine; magnesium; Mn2+; D-Mannitol; Menaquinone 8; Nicotinate; Ammonium; O2; octadecanoate (n-C18:0); octadecenoate (n-C18:1); L-phenylalanine; Protoheme; hydrogenphosphate; (R)-Pantothenate; L-proline; Putrescine; Ubiquinone-8; Riboflavin; Salicin; D-glucitol; L-serine; Siroheme; sulfate; Spermidine; Sucrose; Thiamin; L-threonine; Trehalose; L-tryptophan; L-tyrosine; L-valine; Zinc.
Boundary reactions, cytoplasm, both ways: Produced biomass.

Genes: g.24310.CDS.8, g.24310.CDS.762, g.24310.CDS.524, g.24310.CDS.26, g.24310.CDS.218, g.24310.CDS.487, g.24310.CDS.727, g.24310.CDS.333, g.24310.CDS.437, g.24310.CDS.679, g.24310.CDS.335, g.24310.CDS.717, g.24310.CDS.179, g.24310.CDS.182, g.24310.CDS.410, g.24310.CDS.641, g.24310.CDS.469, g.24310.CDS.67, g.24310.CDS.677, g.24310.CDS.194, g.24310.CDS.302, g.24310.CDS.718, g.24310.CDS.570, g.24310.CDS.604, g.24310.CDS.562, g.24310.CDS.152, g.24310.CDS.309, g.24310.CDS.566, g.24310.CDS.162, g.24310.CDS.703, g.24310.CDS.286, g.24310.CDS.482, g.24310.CDS.514, g.24310.CDS.353, g.24310.CDS.220, g.24310.CDS.734, g.24310.CDS.674, g.24310.CDS.464, g.24310.CDS.285, g.24310.CDS.137, g.24310.CDS.344, g.24310.CDS.248, g.24310.CDS.476, g.24310.CDS.752, g.24310.CDS.414, g.24310.CDS.11, g.24310.CDS.455, g.24310.CDS.235, g.24310.CDS.489, g.24310.CDS.416, g.24310.CDS.169, g.24310.CDS.611, g.24310.CDS.265, g.24310.CDS.107, g.24310.CDS.292, g.24310.CDS.279, g.24310.CDS.429, g.24310.CDS.632, g.24310.CDS.98, g.24310.CDS.97, g.24310.CDS.531, g.24310.CDS.722, g.24310.CDS.372, g.24310.CDS.389, g.24310.CDS.467, g.24310.CDS.251, g.24310.CDS.373, g.24310.CDS.186, g.24310.CDS.369, g.24310.CDS.646, g.24310.CDS.721, g.24310.CDS.173, g.24310.CDS.630, g.24310.CDS.15, g.24310.CDS.518, g.24310.CDS.280, g.24310.CDS.367, g.24310.CDS.560, g.24310.CDS.129, g.24310.CDS.388, g.24310.CDS.267, g.24310.CDS.442, g.24310.CDS.111, g.24310.CDS.440, g.24310.CDS.361, g.24310.CDS.262, g.24310.CDS.578, g.24310.CDS.606, g.24310.CDS.174, g.24310.CDS.435, g.24310.CDS.448, g.24310.CDS.425, g.24310.CDS.352, g.24310.CDS.82, g.24310.CDS.343, g.24310.CDS.74, g.24310.CDS.157, g.24310.CDS.405, g.24310.CDS.291, g.24310.CDS.6, g.24310.CDS.243, g.24310.CDS.247, g.24310.CDS.24, g.24310.CDS.106, g.24310.CDS.176, g.24310.CDS.270, g.24310.CDS.423, g.24310.CDS.313, g.24310.CDS.696, g.24310.CDS.114, g.24310.CDS.93

Subsystem: Exchange/demand reaction